Sphingolipid metabolism in [Clostridiaceae] bacterium CIM:MAG 987 / [Clostridium] sp. CAG:533 (metagenomic species pangenome msp_1160)
Subsystem of Gut microbiome atlas model msp_1160, a genome-scale metabolic model of [Clostridiaceae] bacterium CIM:MAG 987 / [Clostridium] sp. CAG:533 (metagenomic species pangenome msp_1160). It holds 3 reactions.
The model file names no subsystems; reactions are grouped by the subsystem or pathway that their identifiers have in BiGG, VMH, KEGG or MetaCyc, so a group may be only a fragment of its pathway.

reaction | equation | compartment | EC | gene rule | PMID
rxn02409: beta-D-Galactosyl-1,4-beta-D-glucosylceramide galactohydrolase | H2O + LacCer -> beta D-Galactose + Glucocerebroside | cytosol | 3.2.1.23 | - | -
rxn11567: beta-D-Galactosyl-1,4-beta-D-glucosylceramide galactohydrolase | H2O + LacCer -> Galactose + Glucocerebroside | cytosol | 3.2.1.23 | - | -
rxn11587: Digalactosylceramide galactohydrolase | H2O + Digalactosylceramide -> Galactose + Cerebroside | cytosol | 3.2.1.22 | - | -